One subsystem of Path2Models BMID000000140563, a genome-scale metabolic model of Kineococcus radiotolerans (strain ATCC BAA-149 / DSM 14245 / SRS30216): 81 reactions and 83 genes.
The model assigns no subsystems; reactions are grouped by the KEGG pathway of their KEGG reaction, so a group may be only a fragment of its pathway. Arrows are two-way because the pipeline did not curate directions.

- UDP + ADP ⇌ ATP + UMP(2-) in the intracellular. ATP:UMP phosphotransferase (EC 2.7.4.14, 2.7.4.22, 2.7.4.25, 2.7.4.4), encoded by Krad_1417 or Krad_3117 or MetaCyc_GI4N_808_MONOMER or MetaCyc_GI4N_3677_MONOMER.
- uracil + 5-phosphoribosyl diphosphate ⇌ diphosphate(3-) + UMP(2-) in the intracellular. UMP:diphosphate phospho-alpha-D-ribosyltransferase (EC 2.4.2.9), encoded by Krad_0471 or Krad_3006 or MetaCyc_GI4N_1771_MONOMER or MetaCyc_GI4N_3793_MONOMER.
- orotate + 5-phosphoribosyl diphosphate ⇌ diphosphate(3-) + orotidine 5'-phosphate(3-) in the intracellular. Orotidine-5'-phosphate:diphosphate phospho-alpha-D-ribosyl-transferase (EC 2.4.2.10), encoded by Krad_4186 or MetaCyc_GI4N_2585_MONOMER.
- H(+) + orotidine 5'-phosphate(3-) ⇌ CO(2) + UMP(2-) in the intracellular. orotidine-5'-phosphate carboxy-lyase (UMP-forming) (EC 4.1.1.23), encoded by Krad_3000 or MetaCyc_GI4N_3799_MONOMER.
- 2 H(+) + H2O + N-carbamoyl-beta-alaninate ⇌ CO(2) + beta-alanine zwitterion + NH4(+) in the intracellular. N-Carbamoyl-beta-alanine amidohydrolase (EC 3.5.1.6), encoded by MetaCyc_GI4N_2504_MONOMER.
- H(+) + H2O + CTP(3-) ⇌ UTP (3-) + NH4(+) in the intracellular. CTP aminohydrolase (EC 3.5.4.13), encoded by Krad_4243.
- 2 H(+) + CTP(3-) + ADP + phosphate ⇌ UTP (3-) + NH4(+) + ATP in the intracellular. UTP:ammonia ligase (ADP-forming) (EC 6.3.4.2), encoded by Krad_3141.
- H(+) + H2O + cytidine ⇌ NH4(+) + uridine in the intracellular. Cytidine aminohydrolase (EC 3.5.4.5), encoded by Krad_3945 or MetaCyc_GI4N_2829_MONOMER.
- H(+) + H2O + cytosine ⇌ NH4(+) + uracil in the intracellular. Cytosine aminohydrolase (EC 3.5.4.1), encoded by Krad_2066 or MetaCyc_GI4N_158_MONOMER.
- H(+) + H2O + dCTP(3-) ⇌ NH4(+) + dUTP(3-) in the intracellular. dCTP aminohydrolase (EC 3.5.4.13, 3.5.4.14), encoded by Krad_4243 or MetaCyc_GI4N_2527_MONOMER.
- 2 H(+) + dUDP + UMP(2-) ⇌ uridine + dUTP(3-) in the intracellular. dUTP:uridine 5'-phosphotransferase (EC 2.7.1.48), encoded by Krad_2644.
- 2 H(+) + CMP + dUDP ⇌ cytidine + dUTP(3-) in the intracellular. dUTP:cytidine 5'-phosphotransferase (EC 2.7.1.48), encoded by Krad_2644.
- H(+) + CMP + ADP ⇌ ATP + cytidine in the intracellular. ATP:cytidine 5'-phosphotransferase (EC 2.7.1.-, 2.7.1.48, 2.7.1.76), encoded by Krad_2644.
- 2 H(+) + UDP + CMP ⇌ UTP (3-) + cytidine in the intracellular. UTP:cytidine 5'-phosphotransferase (EC 2.7.1.48), encoded by Krad_2644.
- H(+) + cytidine + GTP ⇌ H(+) + GDP(2-) + CMP in the intracellular. GTP:cytidine 5'-phosphotransferase (EC 2.7.1.-, 2.7.1.48), encoded by Krad_2644.
- H(+) + uridine + GTP ⇌ H(+) + GDP(2-) + UMP(2-) in the intracellular. GTP:uridine 5'-phosphotransferase (EC 2.7.1.48), encoded by Krad_2644 or MetaCyc_GI4N_1245_MONOMER.
- H(+) + ADP + UMP(2-) ⇌ uridine + ATP in the intracellular. ATP:uridine 5'-phosphotransferase (EC 2.7.1.48), encoded by Krad_2644 or MetaCyc_GI4N_1245_MONOMER.
- 2 H(+) + UDP + UMP(2-) ⇌ UTP (3-) + uridine in the intracellular. UTP:uridine 5'-phosphotransferase (EC 2.7.1.48), encoded by Krad_2644.
- 2 H(+) + UMP(2-) + IDP ⇌ uridine + ITP(3-) in the intracellular. ITP:uridine 5'-phosphotransferase (EC 2.7.1.48), encoded by Krad_2644.
- 2 H(+) + CMP + IDP ⇌ cytidine + ITP(3-) in the intracellular. ITP:cytidine 5'-phosphotransferase (EC 2.7.1.48), encoded by Krad_2644.
- H(+) + CMP + dADP ⇌ dATP + cytidine in the intracellular. dATP:cytidine 5'-phosphotransferase (EC 2.7.1.48), encoded by Krad_2644.
- 2 H(+) + CMP + dGDP ⇌ cytidine + dGTP(3-) in the intracellular. dGTP:cytidine 5'-phosphotransferase (EC 2.7.1.48), encoded by Krad_2644.
- 2 H(+) + dTDP + CMP ⇌ cytidine + dTTP(3-) in the intracellular. dTTP:cytidine 5'-phosphotransferase (EC 2.7.1.48), encoded by Krad_2644.
- 2 H(+) + CMP + dCDP ⇌ cytidine + dCTP(3-) in the intracellular. dCTP:cytidine 5'-phosphotransferase (EC 2.7.1.48), encoded by Krad_2644.
- H2O + CMP ⇌ cytidine + phosphate in the intracellular. Cytidine-5'-monophosphate phosphohydrolase (EC 3.1.3.1, 3.1.3.2, 3.1.3.5), encoded by Krad_4541.
- 2 H(+) + dCDP + UMP(2-) ⇌ uridine + dCTP(3-) in the intracellular. dCTP:uridine 5'-phosphotransferase (EC 2.7.1.48), encoded by Krad_2644.
- H(+) + ATP + dCDP ⇌ dCTP(3-) + ADP in the intracellular. ATP:dCDP phosphotransferase (EC 2.7.4.6), encoded by Krad_3490 or MetaCyc_GI4N_3296_MONOMER.
- diphosphate(3-) + DNA ⇌ dCTP(3-) + DNA in the intracellular. Deoxycytidine triphosphate:DNA deoxynucleotidyltransferase (DNA-directed) (EC 2.7.7.7), encoded by Krad_0002 or Krad_0466 or Krad_0490 or Krad_1769 or Krad_2951 or Krad_3187 or Krad_3247 or Krad_3422 or Krad_4272 or Krad_4419 or Krad_4659.
- diphosphate(3-) + DNA ⇌ dTTP(3-) + DNA in the intracellular. deoxythymidine triphosphate:DNA deoxynucleotidyltransferase (DNA-directed) (EC 2.7.7.7), encoded by Krad_0002 or Krad_0466 or Krad_0490 or Krad_1769 or Krad_2951 or Krad_3187 or Krad_3247 or Krad_3422 or Krad_4272 or Krad_4419 or Krad_4659.
- 2 H(+) + dTDP + UMP(2-) ⇌ uridine + dTTP(3-) in the intracellular. dTTP:uridine 5'-phosphotransferase (EC 2.7.1.48), encoded by Krad_2644.
- H(+) + dTDP + ATP ⇌ dTTP(3-) + ADP in the intracellular. ATP:dTDP phosphotransferase (EC 2.7.4.6), encoded by Krad_3490 or MetaCyc_GI4N_3296_MONOMER.
- H(+) + dADP + UMP(2-) ⇌ dATP + uridine in the intracellular. dATP:uridine 5'-phosphotransferase (EC 2.7.1.48), encoded by Krad_2644.
- 2 H(+) + dGDP + UMP(2-) ⇌ uridine + dGTP(3-) in the intracellular. dGTP:uridine 5'-phosphotransferase (EC 2.7.1.48), encoded by Krad_2644.
- H2O + UMP(2-) ⇌ uridine + phosphate in the intracellular. Uridine 5'-monophosphate phosphohydrolase (EC 3.1.3.1, 3.1.3.2, 3.1.3.25, 3.1.3.31, 3.1.3.5, 3.1.4.16), encoded by Krad_4541.
- uridine + phosphate ⇌ uracil + alpha-D-ribose 1-phosphate(2-) in the intracellular. Uridine:phosphate alpha-D-ribosyltransferase (EC 2.4.2.2, 2.4.2.3), no gene assigned.
- 2'-deoxyuridine + phosphate ⇌ uracil + 2-deoxy-alpha-D-ribose 1-phosphate(2-) in the intracellular. deoxyuridine:orthophosphate 2-deoxy-D-ribosyltransferase (EC 2.4.2.1, 2.4.2.2, 2.4.2.23, 2.4.2.4), encoded by Krad_3920 or Krad_3944 or MetaCyc_GI4N_2830_MONOMER.
- thymidine + phosphate ⇌ thymine + 2-deoxy-alpha-D-ribose 1-phosphate(2-) in the intracellular. thymidine:phosphate deoxy-alpha-D-ribosyltransferase (EC 2.4.2.2, 2.4.2.4), encoded by Krad_3944 or MetaCyc_GI4N_2830_MONOMER.
- H(+) + H2O + 5-methylcytosine ⇌ NH4(+) + thymine in the intracellular. 5-Methylcytosine aminohydrolase (EC 3.5.4.1), encoded by Krad_2066.
- H(+) + H2O + 2'-deoxycytidine ⇌ NH4(+) + 2'-deoxyuridine in the intracellular. Deoxycytidine aminohydrolase (EC 3.5.4.14, 3.5.4.5), encoded by Krad_3945.
- H(+) + dUMP + ADP ⇌ ATP + 2'-deoxyuridine in the intracellular. ATP:deoxyuridine 5'-phosphotransferase (EC 2.7.1.21, 2.7.1.76), encoded by Krad_4250 or MetaCyc_GI4N_2520_MONOMER.
- H(+) + H2O + dCMP(2-) ⇌ NH4(+) + dUMP in the intracellular. dCMP aminohydrolase (EC 3.5.4.12, 3.5.4.14), encoded by MetaCyc_GI4N_152_MONOMER or MetaCyc_GI4N_1773_MONOMER or MetaCyc_GI4N_1867_MONOMER or MetaCyc_GI4N_4410_MONOMER.
- H2O + dUTP(3-) ⇌ H(+) + diphosphate(3-) + dUMP in the intracellular. dUTP nucleotidohydrolase (EC 3.6.1.19, 3.6.1.23), encoded by Krad_1557 or Krad_1070 or Krad_3762 or MetaCyc_GI4N_669_MONOMER.
- dUDP + ADP ⇌ dUMP + ATP in the intracellular. ATP:dUMP phosphotransferase (EC 2.7.4.14, 2.7.4.22, 2.7.4.25, 2.7.4.4, 2.7.4.9, 2.7.4.-), encoded by Krad_0489.
- (6R)-5,10-methylenetetrahydrofolate + dUMP ⇌ dTMP + dihydrofolate(2-) in the intracellular. 5,10-Methylenetetrahydrofolate:dUMP C-methyltransferase (EC 2.1.1.45), encoded by Krad_4439 or MetaCyc_GI4N_2325_MONOMER.
- dTDP + ADP ⇌ dTMP + ATP in the intracellular. ATP:dTMP phosphotransferase (EC 2.7.4.12, 2.7.4.9), encoded by Krad_0489 or MetaCyc_GI4N_1751_MONOMER.
- H2O + dTMP ⇌ thymidine + phosphate in the intracellular. Thymidylate 5'-phosphohydrolase (EC 3.1.3.35, 3.1.3.5), encoded by Krad_4541.
- H(+) + dTMP + ADP ⇌ ATP + thymidine in the intracellular. ATP:thymidine 5'-phosphotransferase (EC 2.7.1.21), encoded by Krad_4250 or MetaCyc_GI4N_2520_MONOMER.
- diphosphate(3-) + A 3'-phosphopolynucleotide ⇌ UTP (3-) + A 3'-phosphopolynucleotide in the intracellular. UTP:RNA uridylyltransferase (EC 2.7.7.48, 2.7.7.52, 2.7.7.6), encoded by Krad_0680 or Krad_0681 or Krad_0715 or Krad_2991.
- UDP + A 3'-phosphopolynucleotide ⇌ A 3'-phosphopolynucleotide + phosphate in the intracellular. polyribonucleotide:phosphate uridylyltransferase (EC 2.7.7.8), encoded by Krad_1466.
- A 3'-phosphopolynucleotide + CTP(3-) ⇌ diphosphate(3-) + A 3'-phosphopolynucleotide in the intracellular. CTP:RNA cytidylyltransferase (DNA-directed) (EC 2.7.7.48, 2.7.7.6), encoded by Krad_0680 or Krad_0681 or Krad_0715 or Krad_2991.
- CDP + A 3'-phosphopolynucleotide ⇌ A 3'-phosphopolynucleotide + phosphate in the intracellular. polyribonucleotide:phosphate cytidylyltransferase (EC 2.7.7.8), encoded by Krad_1466.
- H(+) + diphosphate(3-) + UMP(2-) ⇌ UTP (3-) + H2O in the intracellular. Uridine triphosphate pyrophosphohydrolase (EC 3.1.3.31, 3.1.4.1, 3.6.1.19, 3.6.1.23, 3.6.1.8, 3.6.1.9), encoded by Krad_1070 or Krad_3762.
- H(+) + UDP + ATP ⇌ UTP (3-) + ADP in the intracellular. ATP:UDP phosphotransferase (EC 2.7.4.6), encoded by Krad_3490 or MetaCyc_GI4N_3296_MONOMER.
- 2 H(+) + CTP(3-) + ADP + L-glutamate + phosphate ⇌ UTP (3-) + H2O + ATP + L-glutamine zwitterion in the intracellular. UTP:L-glutamine amido-ligase (ADP-forming) (EC 6.3.4.2), encoded by Krad_3141 or MetaCyc_GI4N_3653_MONOMER.
- H2O + 2 ATP + L-glutamine zwitterion + bicarbonate ⇌ 2 H(+) + carbamoyl phosphate(2-) + 2 ADP + L-glutamate + phosphate in the intracellular. hydrogen-carbonate:L-glutamine amido-ligase (ADP-forming, carbamate-phosphorylating) (EC 6.3.5.5), encoded by Krad_3001 or Krad_3002 or MetaCyc_GI4N_1707_MONOMER or MetaCyc_GI4N_2862_MONOMER or MetaCyc_GI4N_3798_MONOMER or MetaCyc_GI4N_3797_MONOMER.
- H(+) + N-carbamoyl-L-aspartate(2-) + phosphate ⇌ carbamoyl phosphate(2-) + L-aspartate(1-) in the intracellular. carbamoyl-phosphate:L-aspartate carbamoyltransferase (EC 2.1.3.2), encoded by Krad_3005 or MetaCyc_GI4N_3794_MONOMER.
- H(+) + H(+) + UDP + phosphate ⇌ UTP (3-) + H2O in the intracellular. UTP phosphohydrolase (EC 3.1.3.31, 3.1.3.8, 3.6.1.15, 3.6.1.28, 3.6.1.3, 3.6.1.39, 3.6.1.5, 3.6.1.6, 3.6.1.9, 3.6.3.44, 3.6.4.1, 3.6.4.12, 3.6.4.13, 3.6.4.2, 3.6.4.8, 3.6.4.9), no gene assigned.
- H(+) + thymine + NADPH ⇌ NADP(+) + 5,6-dihydrothymine in the intracellular. 5,6-Dihydrothymine:NADP+ oxidoreductase (EC 1.3.1.2), no gene assigned.
- H2O + 5,6-dihydrothymine ⇌ H(+) + 3-ureido-isobutyrate in the intracellular. 5,6-Dihydrothymine amidohydrolase (EC 3.5.2.2), encoded by Krad_4267 or MetaCyc_GI4N_2503_MONOMER.
- H(+) + thioredoxin disulfide + NADPH ⇌ thioredoxin + NADP(+) in the intracellular. NADPH:oxidized-thioredoxin oxidoreductase (EC 1.6.4.5, 1.8.1.9), encoded by Krad_0457 or Krad_4503 or MetaCyc_GI4N_2260_MONOMER or MetaCyc_GI4N_1788_MONOMER.
- H(+) + 3-oxopropanoate + NADPH ⇌ NADP(+) + 3-hydroxypropanoate in the intracellular. 3-hydroxypropionate:NADP+ oxidoreductase (EC 1.1.1.-, 1.1.1.298), encoded by Krad_3535.
- H(+) + uracil + NADPH ⇌ NADP(+) + 5,6-dihydrouracil in the intracellular. 5,6-Dihydrouracil:NADP+ oxidoreductase (EC 1.3.1.1, 1.3.1.2), no gene assigned.
- H2O + 5,6-dihydrouracil ⇌ H(+) + N-carbamoyl-beta-alaninate in the intracellular. 5,6-Dihydrouracil amidohydrolase (EC 3.5.2.2), encoded by Krad_4267 or MetaCyc_GI4N_2503_MONOMER.
- thioredoxin + UDP ⇌ thioredoxin disulfide + H2O + dUDP in the intracellular. 2'-Deoxyuridine 5'-diphosphate:oxidized-thioredoxin 2'-oxidoreductase (EC 1.17.4.1), encoded by Krad_0805 or Krad_0806 or MetaCyc_GI4N_1429_MONOMER or MetaCyc_GI4N_1430_MONOMER.
- H(+) + ATP + dUDP ⇌ dUTP(3-) + ADP in the intracellular. ATP:dUDP phosphotransferase (EC 2.7.4.6), encoded by Krad_3490.
- thioredoxin + CDP ⇌ thioredoxin disulfide + H2O + dCDP in the intracellular. 2'-Deoxycytidine diphosphate:oxidized-thioredoxin 2'-oxidoreductase (EC 1.17.4.1), encoded by Krad_0805 or Krad_0806.
- dCDP + ADP ⇌ dCMP(2-) + ATP in the intracellular. ATP:dCMP phosphotransferase (EC 2.7.4.14, 2.7.4.25, 2.7.4.-), encoded by Krad_3117 or MetaCyc_GI4N_3677_MONOMER.
- H2O + dCMP(2-) ⇌ 2'-deoxycytidine + phosphate in the intracellular. 2'-Deoxycytidine 5'-monophosphate phosphohydrolase (EC 3.1.3.-, 3.1.3.5), encoded by Krad_4541.
- H2O + dCDP ⇌ H(+) + dCMP(2-) + phosphate in the intracellular. dCDP nucleotidohydrolase (EC 3.6.1.12, 3.6.1.15, 3.6.1.19, 3.6.1.6, 3.6.1.9), encoded by Krad_3117.
- H(+) + (Z)-3-ureidoacrylate peracid + flavin mononucleotide ⇌ uracil + FMNH2 + dioxygen in the intracellular. uracil,FMNH2:oxygen oxidoreductase (uracil hydroxylating, ring-opening) (EC 1.14.99.46), encoded by Krad_3110.
- UDP + H2O ⇌ H(+) + UMP(2-) + phosphate in the intracellular. UDP phosphohydrolase (EC 3.1.3.31, 3.6.1.15, 3.6.1.22, 3.6.1.42, 3.6.1.5, 3.6.1.6, 3.6.1.9, 3.6.4.9), no gene assigned.
- orotate + succinate(2-) ⇌ (S)-dihydroorotate + fumarate(2-) in the intracellular. (S)-dihydroorotate:fumarate oxidoreductase (EC 1.3.98.1), encoded by Krad_3268.
- H2O + (S)-dihydroorotate ⇌ H(+) + N-carbamoyl-L-aspartate(2-) in the intracellular. (S)-dihydroorotate amidohydrolase (EC 3.5.2.3), encoded by Krad_3004 or MetaCyc_GI4N_3795_MONOMER.
- orotate + a quinol ⇌ a quinone + (S)-dihydroorotate in the intracellular. (S)-dihydroorotate:quinone oxidoreductase (EC 1.3.5.2), encoded by Krad_3268.
- H(+) + NADH(2-) + orotate ⇌ (S)-dihydroorotate + NAD(+) in the intracellular. (S)-dihydroorotate:NAD+ oxidoreductase (EC 1.3.1.14, 1.3.3.2, 1.3.99.11), encoded by Krad_3268.
- H2O + 2',3'-cyclic UMP ⇌ H(+) + 3'-UMP in the intracellular. 2',3'-Cyclic UMP 3'-nucleotidohydrolase (EC 3.1.4.16), encoded by Krad_4241.
- H2O + 2',3'-cyclic CMP ⇌ H(+) + 3'-CMP in the intracellular. 2',3'-Cyclic CMP 3'-nucleotidohydrolase (EC 3.1.4.16), encoded by Krad_4241.
- H(+) + CDP + ATP ⇌ CTP(3-) + ADP in the intracellular. ATP:CDP phosphotransferase (EC 2.7.4.3, 2.7.4.6), encoded by Krad_3490 or MetaCyc_GI4N_3296_MONOMER.
- H2O + CTP(3-) ⇌ H(+) + CDP + phosphate in the intracellular. CTP phosphohydrolase (EC 3.1.3.2, 3.1.3.8, 3.1.4.16, 3.1.4.37, 3.6.1.15, 3.6.1.28, 3.6.1.3, 3.6.1.5, 3.6.1.6, 3.6.1.9, 3.6.3.44, 3.6.4.1, 3.6.4.12, 3.6.4.13, 3.6.4.2, 3.6.4.8, 3.6.4.9), no gene assigned.
- CDP + ADP ⇌ ATP + CMP in the intracellular. ATP:CMP phosphotransferase (EC 2.7.4.14, 2.7.4.25, 2.7.4.3), encoded by Krad_3117 or MetaCyc_GI4N_3677_MONOMER.
- H2O + CDP ⇌ H(+) + CMP + phosphate in the intracellular. CDP phosphohydrolase (EC 3.1.3.2, 3.1.3.31, 3.1.4.16, 3.1.4.37, 3.6.1.15, 3.6.1.5, 3.6.1.6, 3.6.1.9, 3.6.4.9), no gene assigned.

Genes: Krad_0805, Krad_0806, MetaCyc_GI4N_1429_MONOMER, MetaCyc_GI4N_1430_MONOMER, Krad_1417, Krad_3117, MetaCyc_GI4N_808_MONOMER, MetaCyc_GI4N_3677_MONOMER, Krad_3001, Krad_3002, MetaCyc_GI4N_1707_MONOMER, MetaCyc_GI4N_2862_MONOMER, MetaCyc_GI4N_3798_MONOMER, MetaCyc_GI4N_3797_MONOMER, Krad_3005, MetaCyc_GI4N_3794_MONOMER, Krad_3004, MetaCyc_GI4N_3795_MONOMER, Krad_3268, Krad_4186, MetaCyc_GI4N_2585_MONOMER, Krad_1466, Krad_0680, Krad_0681, Krad_0715, Krad_2991, Krad_3490, MetaCyc_GI4N_3296_MONOMER, Krad_4243, Krad_3141, MetaCyc_GI4N_3653_MONOMER, Krad_0471, Krad_3006, MetaCyc_GI4N_1771_MONOMER, MetaCyc_GI4N_3793_MONOMER, Krad_2644, MetaCyc_GI4N_1245_MONOMER, Krad_4541, Krad_4267, MetaCyc_GI4N_2503_MONOMER, Krad_3945, MetaCyc_GI4N_2829_MONOMER, Krad_2066, MetaCyc_GI4N_158_MONOMER, Krad_0457, Krad_4503, MetaCyc_GI4N_2260_MONOMER, MetaCyc_GI4N_1788_MONOMER, MetaCyc_GI4N_2527_MONOMER, Krad_0002, Krad_0466, Krad_0490, Krad_1769, Krad_2951, Krad_3187, Krad_3247, Krad_3422, Krad_4272, Krad_4419, Krad_4659, Krad_1557, Krad_1070, Krad_3762, MetaCyc_GI4N_669_MONOMER, Krad_0489, Krad_4250, MetaCyc_GI4N_2520_MONOMER, Krad_3920, Krad_3944, MetaCyc_GI4N_2830_MONOMER, Krad_4439, MetaCyc_GI4N_2325_MONOMER, MetaCyc_GI4N_1751_MONOMER, Krad_3000, MetaCyc_GI4N_3799_MONOMER, Krad_4241, Krad_3110, Krad_3535, MetaCyc_GI4N_2504_MONOMER, MetaCyc_GI4N_152_MONOMER, MetaCyc_GI4N_1773_MONOMER, MetaCyc_GI4N_1867_MONOMER, MetaCyc_GI4N_4410_MONOMER

Subsystem: Pyrimidine metabolism